One subsystem of AGORA2 Lactobacillus johnsonii NCC 533, a genome-scale metabolic model of Lactobacillus johnsonii NCC 533, version 2.01: 6 reactions and 2 genes.
Reactions are grouped by the subsystem they have in other AGORA2 strains.

reaction | equation | compartment | EC | gene rule | PMID
pyruvatethiamin diphosphate acetaldehydetransferase | H+ + Pyruvate + Thiamine diphosphate → CO2 + Hydroxy ethyl Thiamin diphosphate | cytoplasm | 2.2.1.6 | 257314.11.peg.998 | -
L-leucine:NAD+ oxidoreductase(deaminating) | H2O + L-leucine + NAD+ ⇌ 4-methyl-2-oxopentanoate + H+ + NADH + Ammonium | cytoplasm | 1.4.1.9 | - | -
2-oxoisovalerate dehydrogenase (acylating; 4-methyl-2-oxopentaoate) | 4-methyl-2-oxopentanoate + CoA + NAD+ ⇌ CO2 + Isovaleryl-CoA + NADH | cytoplasm | 1.2.1.25 | - | -
ile-L[c]:nad[c]+ oxidoreductase(deaminating) | H2O + L-isoleucine + NAD+ ⇌ 3-methyl-2-oxopentanoate + H+ + NADH + Ammonium | cytoplasm | 1.4.1.9 | - | -
2-oxoisovalerate dehydrogenase (acylating; 3-methyl-2-oxopentanoate) | 3-methyl-2-oxopentanoate + CoA + NAD+ → 2-methylbutanoyl-CoA(4-) + CO2 + NADH | cytoplasm | 1.2.1.25 | - | -
2-Methylacetyl-CoA thiolase | 2-methylacetoacetyl-CoA(4-) + CoA → Acetyl-CoA + Propanoyl-CoA | cytoplasm | 2.3.1.16 | 257314.11.peg.1448 | -

Genes: 257314.11.peg.998, 257314.11.peg.1448

Subsystem: Valine, leucine, and isoleucine metabolism